haeplu (asaldivar93/haematococcus_lacustris): G_Selenoamino acid metabolism
Organism: an organism or community that the file does not name
18 reactions and 12 genes.

reaction | equation | compartment | EC | gene rule | PMID
ACSERLh: O3-Acetyl-L-serine acetate-lyase (adding hydrogen sulfide), chloroplast | O-Acetyl-L-serine + Selenide <=> Acetate + 2 H+ + Selenocysteine | chloroplast | 2.5.1.47 | KAL6763713.1 or KAL6756940.1 or KAL6763992.1 or KAL6761466.1 or KAL6763713.1 or KAL6763992.1 or KAL6761466.1 or KAL6763713.1 or KAL6763992.1 or KAL6761466.1 or KAL6763713.1 or KAL6763992.1 or KAL6761466.1 | -
ACHMSSELCYSLh: O-Acetylhomoserine succinate-lyase (adding cysteine), chloroplast | O-Acetyl-L-homoserine + Selenocysteine => Acetate + Selenocystathionine | chloroplast | 2.5.1.48 | KAL6748161.1 or KAL6755845.1 | -
SELCYSTLh: Selenocystathionine L-homocysteine-lyase (deaminating), chloroplast | H2O + Selenocystathionine => H+ + Ammonium + Pyruvate + Selenohomocysteine | chloroplast | 4.4.1.8 | KAL6748161.1 or KAL6755845.1 | -
PHOMSELCYSLh: O-Phosphorylhomoserine succinate-lyase (adding cysteine), chloroplast | H+ + O-Phospho-L-homoserine + Selenocysteine => Phosphate + Selenocystathionine | chloroplast | 2.5.1 | KAL6748161.1 or KAL6755845.1 | -
SUCHMSSELCYSLh: O-Succinyl-L-homoserine succinate-lyase (adding cysteine), chloroplast | Selenocysteine + O-Succinyl-L-homoserine => Selenocystathionine + Succinate | chloroplast | 2.5.1.48 | KAL6748161.1 or KAL6755845.1 | -
SEAHCYSHYD: Se-Adenosylselenohomocysteine hydrolase | H2O + Se-Adenosylselenohomocysteine <=> Adenosine + H+ + Selenohomocysteine | cytoplasm | 3.3.1.1 | KAL6750012.1 | -
SELTORc: Selenite:ferredoxin oxidoreductase, cytosol | 6 Reduced ferredoxin + 6 H+ + Selenite => 6 Oxidized ferredoxin + 3 H2O + Selenide | cytoplasm | 1.8.7.1 | - | -
ACSERL: O3-Acetyl-L-serine acetate-lyase (adding hydrogen sulfide), cytosol | O-Acetyl-L-serine + Selenide <=> Acetate + 2 H+ + Selenocysteine | cytoplasm | 2.5.1.47 | KAL6748783.1 or KAL6763992.1 or KAL6761466.1 or KAL6763713.1 or KAL6756940.1 or KAL6763992.1 or KAL6761466.1 or KAL6763713.1 or KAL6763992.1 or KAL6761466.1 or KAL6763713.1 or KAL6763992.1 or KAL6761466.1 or KAL6763713.1 or KAL6763992.1 or KAL6761466.1 | -
ACHMSSELCYSL: O-Acetylhomoserine succinate-lyase (adding cysteine), cytosol | O-Acetyl-L-homoserine + Selenocysteine => Acetate + Selenocystathionine | cytoplasm | 2.5.1.48 | KAL6748161.1 or KAL6755845.1 | -
SELCYSTL: Selenocystathionine L-homocysteine-lyase (deaminating), cytosol | H2O + Selenocystathionine => H+ + Ammonium + Pyruvate + Selenohomocysteine | cytoplasm | 4.4.1.8 | KAL6748161.1 or KAL6755845.1 | -
PHOMSELCYSL: O-Phosphorylhomoserine succinate-lyase (adding cysteine), cytosol | H+ + O-Phospho-L-homoserine + Selenocysteine => Phosphate + Selenocystathionine | cytoplasm | 2.5.1 | KAL6748161.1 or KAL6755845.1 | -
SELCYSLY2: Selenocysteine reductase | H+ + Pyridoxine phosphate + Selenocysteine => L-Alanine + Pyridoxal phosphate + Selenide | cytoplasm | - | KAL6758582.1 | -
SUCHMSSELCYSL: O-Succinyl-L-homoserine succinate-lyase (adding cysteine), cytosol | Selenocysteine + O-Succinyl-L-homoserine => Selenocystathionine + Succinate | cytoplasm | 2.5.1.48 | KAL6748161.1 or KAL6755845.1 | -
SELTORm: Selenite:ferredoxin oxidoreductase, mitochondria | 6 Reduced ferredoxin + 6 H+ + Selenite => 6 Oxidized ferredoxin + 3 H2O + Selenide | mitochondrion | 1.8.7.1 | - | -
ACSERLm: O3-Acetyl-L-serine acetate-lyase (adding hydrogen sulfide), mitochondria | O-Acetyl-L-serine + Selenide <=> Acetate + 2 H+ + Selenocysteine | mitochondrion | 2.5.1.47 | KAL6763713.1 or KAL6756940.1 or KAL6763992.1 or KAL6761466.1 or KAL6763713.1 or KAL6763992.1 or KAL6761466.1 or KAL6763713.1 or KAL6763992.1 or KAL6761466.1 or KAL6763713.1 or KAL6763992.1 or KAL6761466.1 | -
SLDK: selenide, water dikinase | ATP + H2O + Selenide => AMP + 2 H+ + Phosphate + Selenophosphate | mitochondrion | 2.7.9.3 | - | -
SLCS: Selenocysteine synthase | Selenophosphate + L-Seryl-tRNA(Sec) => Phosphate + L-Selenocysteinyl-tRNA(Sec) | mitochondrion | 2.9.1.1 | KAL6761595.1 | -
SECYSTL: selenocysteine---tRNA ligase | ATP + L-Serine + tRNA(Sec) => AMP + H+ + Diphosphate + L-Seryl-tRNA(Sec) | mitochondrion | 6.1.1.11 | KAL6755330.1 or KAL6758122.1 or KAL6755330.1 or KAL6758122.1 | -